NparisiiERTm3 (maureencarey/paradigm): Phospholipid Biosynthesis
Organism: an organism or community that the file does not name
8 reactions and 7 genes.
The model file names no subsystems; reactions are grouped by the subsystem or pathway that their identifiers have in BiGG, VMH, KEGG or MetaCyc, so a group may be only a fragment of its pathway.

1. 1 phosphatidylinositol 3 5 bisphosphate 5 phosphatase  yeast specific
   H2O + 0.01 1 Phosphatidyl D myo inositol 3 5 bisphosphate yeast specific -> Phosphate + 0.01 Phosphatidyl 1D myo 3 inositol yeast specific  (cytosol)
   Genes: NEQG_01603-t26_1-p1

2. Diacylglycerol cholinephosphotransferase  yeast specific
   0.01 1 2 Diacylglycerol yeast specific + CDPcholine -> CMP + H+ + 0.01 Phosphatidylcholine yeast specific  (cytosol)
   Genes: NEQG_01342-t26_1-p1

3. Ethanolaminephosphotransferase  yeast specific
   0.01 1 2 Diacylglycerol yeast specific + CDPethanolamine -> CMP + H+ + 0.01 Phosphatidylethanolamine yeast specific  (cytosol)
   Genes: NEQG_01342-t26_1-p1

4. 1 phosphatidylinositol 4 5 bisphosphate 5 phosphatase  yeast specific
   H2O + 0.01 1 Phosphatidyl D myo inositol 4 5 bisphosphate yeast specific -> Phosphate + 0.01 Phosphatidyl 1D myo 4 inositol yeast specific  (cytosol)
   Genes: NEQG_01603-t26_1-p1

5. CDP Diacylglycerol synthetase  yeast specific
   CTP + H+ + 0.01 Phosphatidate yeast specific -> 0.01 CDPdiacylglycerol yeast specific + Diphosphate  (cytosol)
   Genes: NEQG_02396-t26_1-p1

6. Phosphatidylinositol synthase  yeast specific
   0.01 CDPdiacylglycerol yeast specific + Myo-Inositol -> CMP + H+ + 0.01 Phosphatidyl 1D myo inositol yeast specific  (cytosol)
   Genes: NEQG_00565-t26_1-p1

7. 1 phosphatidylinositol 3 kinase  yeast specific
   ATP + 0.01 Phosphatidyl 1D myo inositol yeast specific -> ADP + H+ + 0.01 Phosphatidyl 1D myo 3 inositol yeast specific  (cytosol)
   Genes: NEQG_00024-t26_1-p1 or NEQG_01210-t26_1-p1

8. Phosphatidylinositol 4 kinase  yeast specific
   ATP + 0.01 Phosphatidyl 1D myo inositol yeast specific -> ADP + H+ + 0.01 Phosphatidyl 1D myo 4 inositol yeast specific  (cytosol)
   Genes: NEQG_00024-t26_1-p1 or NEQG_00810-t26_1-p1